One subsystem of Lactobacillus plantarum strain Nizo2484 (Tjmoutinho/Lactobacillus), a genome-scale metabolic model of Lactiplantibacillus plantarum: 9 reactions and 13 genes.
The model file names no subsystems; reactions are grouped by the subsystem or pathway that their identifiers have in BiGG, VMH, KEGG or MetaCyc, so a group may be only a fragment of its pathway.

- ATP + Mevalonic acid ⇌ ADP + H+ + 5-phosphomevalonate in the cytosol. ATP:(R)-mevalonate 5-phosphotransferase (EC 2.7.1.36), encoded by 1590_._203_._peg_._346 or (1590_._203_._peg_._1631 or 1590_._203_._peg_._2425 or 1590_._203_._peg_._797).
- ATP + H+ + 5-phosphomevalonate ⇌ ADP + 5-diphosphomevalonate in the cytosol. ATP:(R)-5-phosphomevalonate phosphotransferase (EC 2.7.4.2), encoded by 1590_._203_._peg_._348.
- ATP + 5-diphosphomevalonate → ADP + Phosphate + CO2 + Isopentenyldiphosphate in the cytosol. ATP:(R)-5-diphosphomevalonate carboxy-lyase (adding ATP; isopentenyl-diphosphate-forming) (EC 4.1.1.33), encoded by 1590_._203_._peg_._347.
- Isopentenyldiphosphate + Farnesyldiphosphate → PPi + H+ + Geranylgeranyl diphosphate in the cytosol. trans,trans-Farnesyl-diphosphate:isopentenyl-diphosphate farnesyltranstransferase (EC 2.5.1.29), encoded by (1590_._203_._peg_._1959 or 1590_._203_._peg_._759) or 1590_._203_._peg_._1958.
- Isopentenyldiphosphate ⇌ DMAPP in the cytosol. Isopentenyl-diphosphate delta3-delta2-isomerase (EC 5.3.3.2), encoded by 1590_._203_._peg_._349.
- Isopentenyldiphosphate + DMAPP → PPi + H+ + Geranyldiphosphate in the cytosol. Dimethylallyl-diphosphate:isopentenyl-diphosphate (EC 2.5.1.1), encoded by 1590_._203_._peg_._465.
- Isopentenyldiphosphate + Geranyldiphosphate → PPi + H+ + Farnesyldiphosphate in the cytosol. Geranyl-diphosphate:isopentenyl-diphosphate geranyltrans-transferase (EC 2.5.1.10), encoded by 1590_._203_._peg_._465 or 1590_._203_._peg_._465.
- 8 Isopentenyldiphosphate + Farnesyldiphosphate ⇌ 8 PPi + 8 H+ + Bactoprenyl diphosphate in the cytosol. Undecaprenyl diphosphate synthase (EC 2.5.1.31), encoded by 1590_._203_._peg_._78.
- 2 NAD + CoA + Mevalonic acid ⇌ 2 NADH + 2 H+ + HMG-CoA in the cytosol. (R)-Mevalonate:NAD+ oxidoreductase (CoA-acetylating) (EC 1.1.1.88), encoded by 1590_._203_._peg_._3328.

Genes: 1590_._203_._peg_._1959, 1590_._203_._peg_._759, 1590_._203_._peg_._1958, 1590_._203_._peg_._349, 1590_._203_._peg_._347, 1590_._203_._peg_._346, 1590_._203_._peg_._1631, 1590_._203_._peg_._2425, 1590_._203_._peg_._797, 1590_._203_._peg_._3328, 1590_._203_._peg_._465, 1590_._203_._peg_._348, 1590_._203_._peg_._78

Subsystem: Terpenoid backbone biosynthesis